One subsystem of 818.1357 (emmamglass/ProbioticsAndWomensHealth), a genome-scale metabolic model of Bacteroides thetaiotaomicron: 20 reactions and 41 genes.
The model file names no subsystems; reactions are grouped by the subsystem or pathway that their identifiers have in BiGG, VMH, KEGG or MetaCyc, so a group may be only a fragment of its pathway.
The model names genes by KEGG entries, such as cthm:CFE_0449. These are probably homologs, not this organism's own genes.

1. 2-Oxosuccinamate amidohydrolase, EC 3.5.1.-, 3.5.1.3
   2-Oxosuccinamate + H2O ⇌ NH3 + Oxaloacetate  (cytosol)
   Genes: cthm:CFE_0449 or bth:BT_0259 or clj:CLJU_c21390

2. 2-oxoglutarate-glutamate aminotransferase, EC 2.6.1.1
   L-Aspartate + 2-Oxoglutarate ⇌ Oxaloacetate + L-Glutamate  (cytosol)
   Genes: pfu:PF0522 or bth:BT_2415 or bth:BT_1476 or metf:CFE53_03530 or csep:CP523_02785

3. GOGAT, EC 1.4.1.13
   NADP + 2 L-Glutamate ⇌ NADPH + 2-Oxoglutarate + L-Glutamine + H+  (cytosol)
   Genes: bth:BT_0553 or bth:BT_0552 or bth:BT_4310

4. 2-Oxoglutaramate amidohydrolase, EC 3.5.1.-, 3.5.1.111, 3.5.1.3
   2-Oxoglutaramate + H2O ⇌ NH3 + 2-Oxoglutarate  (cytosol)
   Genes: cthm:CFE_0449 or bth:BT_0259 or clj:CLJU_c21390

5. Glutamate Dehydrogenase 2, EC 1.4.1.3, 1.4.1.4
   H2O + NADP + L-Glutamate ⇌ NADPH + NH3 + 2-Oxoglutarate + H+  (cytosol)
   Genes: bth:BT_0553 or bth:BT_0552 or mbj:KQ51_01037 or bth:BT_4310 or bth:BT_1973 or bth:BT_1970

6. GLUN, EC 3.5.1.2, 3.5.1.38, 6.3.5.4
   H2O + L-Glutamine → NH3 + L-Glutamate  (cytosol)
   Genes: bth:BT_2571 or bth:BT_0556 or bth:BT_0557 or bth:BT_3866 or ctc:CTC_01706 or haxi:HAALTHF_04080n

7. GLUDC, EC 4.1.1.15
   L-Glutamate + H+ → GABA + CO2  (cytosol)
   Genes: bth:BT_2570

8. Glutamate-Ammonia Ligase, EC 6.3.1.2
   ATP + NH3 + L-Glutamate → ADP + Phosphate + L-Glutamine + H+  (cytosol)
   Genes: bth:BT_0785 or bth:BT_4339 or bth:BT_0543

9. AS, EC 6.3.5.4
   H2O + ATP + L-Aspartate + L-Glutamine → PPi + AMP + L-Glutamate + 2 H+ + L-Asparagine  (cytosol)
   Genes: bth:BT_0551 or ccro:CMC5_017220

10. Glucosamine--Fructose-6-Phosphate Aminotransferase (Isomerizing), EC 2.6.1.16
   L-Glutamine + D-fructose-6-phosphate ⇌ L-Glutamate + D-Glucosamine phosphate  (cytosol)
   Genes: bth:BT_0554 or bis:DXK01_018960

11. (S)-1-Pyrroline-5-Carboxylate:Nadp+ Oxidoreductase, EC 1.5.1.12
   2 H2O + NADP + 1-Pyrroline-5-carboxylate ⇌ NADPH + L-Glutamate + H+  (cytosol)
   Genes: bth:BT_3115

12. 1-Pyrroline-5-Carboxylate Dehydrogenase, EC 1.5.1.12
   2 H2O + NAD + 1-Pyrroline-5-carboxylate ⇌ NADH + L-Glutamate + H+  (cytosol)
   Genes: bth:BT_3115

13. ASNN, EC 3.5.1.1, 3.5.1.38
   L-Asparagine + H2O → NH3 + L-Aspartate  (cytosol)
   Genes: btho:Btheta7330_00687 or bth:BT_2757 or bth:BT_0526

14. L-Aspartate 4-Carboxy-Lyase (L-Alanine-Forming), EC 4.1.1.12
   L-Aspartate + H+ → CO2 + L-Alanine  (cytosol)
   Genes: bth:BT_0735

15. L-Alanine:NAD+ oxidoreductase (deaminating), EC 1.4.1.1
   H2O + NAD + L-Alanine ⇌ NADH + NH3 + Pyruvate + H+  (cytosol)
   Genes: bth:BT_1554

16. L-Aspartate ammonia-lyase, EC 3.5.1.38, 4.3.1.1
   L-Aspartate ⇌ NH3 + Fumarate  (cytosol)
   Genes: nev:NTE_00759 or bth:BT_2755

17. 2-(Nomega-L-arginino)succinate arginine-lyase (fumarate-forming), EC 4.3.2.1
   L-Argininosuccinate ⇌ L-Arginine + Fumarate  (cytosol)
   Genes: bth:BT_3733

18. L-Aspartate:ammonia ligase (AMP-forming), EC 6.3.1.1, 6.3.5.4
   ATP + NH3 + L-Aspartate → PPi + AMP + 2 H+ + L-Asparagine  (cytosol)
   Genes: bth:BT_2129

19. L-ASPARTATE-OXIDASE-RXN, EC 1.4.3.16, 1.4.3.2
   H2O + O2 + L-Aspartate → NH3 + H2O2 + Oxaloacetate  (cytosol)
   Genes: bth:BT_3184

20. ARGSS, EC 6.3.4.5
   ATP + L-Aspartate + Citrulline → PPi + AMP + 2 H+ + L-Argininosuccinate  (cytosol)
   Genes: bbl:BLBBGE_313 or bth:BT_3760

Subsystem: Alanine, aspartate and glutamate metabolism